One subsystem of NtH1_transposed_filled_constrained (YahyaFarooqi/AntiGEM), a genome-scale metabolic model of Bacillus subtilis subsp. subtilis str. 168: 5 reactions and 9 genes.
The model file names no subsystems; reactions are grouped by the subsystem or pathway that their identifiers have in BiGG, VMH, KEGG or MetaCyc, so a group may be only a fragment of its pathway.

reaction | equation | compartment | EC | gene rule | PMID
Acyl-CoA dehydrogenase (hexanoyl-CoA) | H+ + Trans-Hex-2-enoyl-CoA + NADH <=> Hexanoyl-CoA (n-C6:0CoA) + NAD+ | cytosol | 1.3.1.44 | acdA [BSU37170] or mmgC [BSU24150] | -
Acyl-CoA dehydrogenase (butanoyl-CoA) | Crotonoyl-CoA + H+ + NADH <=> Butanoyl-CoA + NAD+ | cytosol | 1.3.1.44, 1.3.99.2, 1.3.1.9 | fadE [BSU32820] or mmgC [BSU24150] or acdA [BSU37170] or ldeJ [BSU18260] or ydbM [BSU04520] | -
Acyl-CoA dehydrogenase (octanoyl-CoA) | NAD+ + Octanoyl-CoA (n-C8:0CoA) <=> H+ + NADH + Trans-Oct-2-enoyl-CoA | cytosol | 1.3.99.3 | mmgC [BSU24150] or acdA [BSU37170] | -
Acyl-CoA dehydrogenase (tetradecanoyl-CoA) | NAD+ + Tetradecanoyl-CoA (n-C14:0CoA) <=> H+ + NADH + Trans-Tetradec-2-enoyl-CoA | cytosol | 1.3.99.3 | acdA [BSU37170] or mmgC [BSU24150] | -
Fatty acid  CoA ligase  octadecanoate | ATP + CoA + Octadecanoate (n-C18:0) <=> AMP + Diphosphate + Stearyl CoA n C180CoA | cytosol | 6.2.1.3 | lcfB [BSU10270] or yhfT [BSU10360] or ldeI [BSU18250] or lcfA [BSU28560] | -

Genes: acdA, mmgC, fadE, ldeJ, ydbM, lcfB, yhfT, ldeI, lcfA

Subsystem: Fatty Acid Degradation